iCN718 strain model 470.1866: Methionine metabolism
Organism: Acinetobacter baumannii strain 470.1866
11 reactions and 11 genes.

- L-Cystathionine + H2O → L-Homocysteine + Ammonium + Pyruvate in the cytosol. Cystathionine b-lyase (EC 4.4.1.8), encoded by ABAYE0405.
- 5-Methyltetrahydrofolate + L-Homocysteine ⇌ H+ + L-Methionine + 5,6,7,8-Tetrahydrofolate in the cytosol. Methionine synthase (EC 2.1.1.13), encoded by ABAYE2822.
- ATP C10H12N5O13P3 + L-Methionine + TRNA(Met) → AMP C10H12N5O7P + L-Methionyl-tRNA (Met) + Diphosphate in the cytosol. Methionyl-tRNA synthetase (EC 6.1.1.10), encoded by metG.
- 10-Formyltetrahydrofolate + L-Methionyl-tRNA (Met) → N-Formylmethionyl-tRNA + H+ + 5,6,7,8-Tetrahydrofolate in the cytosol. Methionyl-tRNA formyltransferase (EC 2.1.2.9), encoded by ABAYE0022.
- ATP C10H12N5O13P3 + H2O + L-Methionine → S-Adenosyl-L-methionine + Phosphate + Diphosphate in the cytosol. Methionine adenosyltransferase (EC 2.5.1.6), encoded by ABAYE2118.
- H+ + L-Homocysteine + 5 Methyltetrahydropteroyltri L glutamate C25H36N8O12 ⇌ Tetrahydropteroyltri L glutamate C24H34N8O12 + L-Methionine in the cytosol. MS_1, encoded by glyA.
- Hydrogen sulfide + O-Succinyl-L-homoserine ⇌ L-Homocysteine + Succinate in the cytosol. O succinylhomoserine lyase  H2S (EC 2.5.1.-, 2.5.1.48), encoded by ABAYE1970.
- O Acetyl L homoserine C6H11NO4 + Hydrogen sulfide ⇌ Acetate + L-Homocysteine in the cytosol. O-aceytlhomoserine thiol lyase, encoded by ABAYE0264.
- O Acetyl L homoserine C6H11NO4 + Reduced thioredoxin + Thiosulfate ⇌ Acetate + H+ + L-Homocysteine + Sulfite + Oxidized thioredoxin in the cytosol. HCYSS2, encoded by ABAYE0264.
- S-Adenosyl-L-homocysteine + H2O ⇌ Adenine + S-Ribosyl-L-homocysteine in the cytosol. S-adenosylhomocysteine nucleosidase (EC 3.2.2.9), encoded by ABAYE3028 or ABAYE3846.
- Acetyl-CoA + L-Homoserine ⇌ O Acetyl L homoserine C6H11NO4 + CoA in the cytosol. Homoserine O trans acetylase (EC 2.3.1.31), encoded by ABAYE3293.

Genes: ABAYE0405, ABAYE2822, metG, ABAYE0022, ABAYE2118, ABAYE3028, ABAYE3846, ABAYE3293, ABAYE1970, ABAYE0264, glyA